KBase model GCF_000738435.1: Fatty acid elongation
Organism: Planktomarina temperata RCA23
18 reactions and 16 genes.
The model file names no subsystems; reactions are grouped by the subsystem or pathway that their identifiers have in BiGG, VMH, KEGG or MetaCyc, so a group may be only a fragment of its pathway.

- NAD + (S)-3-Hydroxyhexadecanoyl-CoA <=> NADH + H+ + 3-Oxopalmitoyl-CoA in the cytosol. (S)-3-Hydroxyhexadecanoyl-CoA:NAD+ oxidoreductase (EC 1.1.1.211, 1.1.1.35), encoded by RCA23_RS01100 and RCA23_RS09725 and RCA23_RS14855 and RCA23_RS11265 and RCA23_RS13055 and RCA23_RS00790.
- Acetyl-CoA + Myristoyl-CoA <=> CoA + 3-Oxopalmitoyl-CoA in the cytosol. myristoyl-CoA:acetylCoA C-myristoyltransferase (EC 2.3.1.155, 2.3.1.16), encoded by RCA23_RS00115 and RCA23_RS00305 and RCA23_RS10475 and RCA23_RS01110.
- Acetyl-CoA + Hexanoyl-CoA <=> CoA + 3-Oxooctanoyl-CoA in the cytosol. Hexanoyl-CoA:acetyl-CoA C-acyltransferase (EC 2.3.1.16), encoded by RCA23_RS00305 and RCA23_RS00115 and RCA23_RS10475 and RCA23_RS01110.
- NAD + (S)-Hydroxyoctanoyl-CoA <=> NADH + H+ + 3-Oxooctanoyl-CoA in the cytosol. (S)-Hydroxyoctanoyl-CoA:NAD+ oxidoreductase (EC 1.1.1.211, 1.1.1.35), encoded by RCA23_RS01100 and RCA23_RS09725 and RCA23_RS14855 and RCA23_RS11265 and RCA23_RS13055 and RCA23_RS00790.
- (S)-Hydroxydecanoyl-CoA <=> H2O + (2E)-Decenoyl-CoA in the cytosol. (S)-Hydroxydecanoyl-CoA hydro-lyase (EC 4.2.1.17, 4.2.1.74), encoded by RCA23_RS09725 and RCA23_RS07585 and RCA23_RS14850 and RCA23_RS13055 and RCA23_RS10465 and RCA23_RS07860 and RCA23_RS13360 and RCA23_RS15830.
- (S)-3-Hydroxydodecanoyl-CoA <=> H2O + (2E)-Dodecenoyl-CoA in the cytosol. (S)-3-Hydroxydodecanoyl-CoA hydro-lyase (EC 4.2.1.17, 4.2.1.74), encoded by RCA23_RS09725 and RCA23_RS07585 and RCA23_RS14850 and RCA23_RS13055 and RCA23_RS10465 and RCA23_RS07860 and RCA23_RS13360 and RCA23_RS15830.
- NAD + (S)-3-Hydroxytetradecanoyl-CoA <=> NADH + H+ + 3-Oxotetradecanoyl-CoA in the cytosol. (S)-3-Hydroxytetradecanoyl-CoA:NAD+ oxidoreductase (EC 1.1.1.211, 1.1.1.35), encoded by RCA23_RS01100 and RCA23_RS11265 and RCA23_RS14855 and RCA23_RS09725 and RCA23_RS13055 and RCA23_RS00790.
- Acetyl-CoA + Lauroyl-CoA <=> CoA + 3-Oxotetradecanoyl-CoA in the cytosol. Lauroyl-CoA:acetyl-CoA C-acyltransferase (EC 2.3.1.16), encoded by RCA23_RS00305 and RCA23_RS00115 and RCA23_RS10475 and RCA23_RS01110.
- (S)-3-Hydroxyhexadecanoyl-CoA <=> H2O + (2E)-Hexadecenoyl-CoA in the cytosol. (S)-3-Hydroxyhexadecanoyl-CoA hydro-lyase (EC 4.2.1.17, 4.2.1.74), encoded by RCA23_RS09725 and RCA23_RS07585 and RCA23_RS14850 and RCA23_RS13055 and RCA23_RS10465 and RCA23_RS07860 and RCA23_RS13360 and RCA23_RS15830.
- NAD + (S)-Hydroxydecanoyl-CoA <=> NADH + H+ + 3-Oxodecanoyl-CoA in the cytosol. (S)-Hydroxydecanoyl-CoA:NAD+ oxidoreductase (EC 1.1.1.211, 1.1.1.35), encoded by RCA23_RS01100 and RCA23_RS09725 and RCA23_RS11265 and RCA23_RS14855 and RCA23_RS13055 and RCA23_RS00790.
- Acetyl-CoA + Octanoyl-CoA <=> CoA + 3-Oxodecanoyl-CoA in the cytosol. Octanoyl-CoA:acetyl-CoA C-acyltransferase (EC 2.3.1.16), encoded by RCA23_RS00305 and RCA23_RS00115 and RCA23_RS10475 and RCA23_RS01110.
- (S)-Hydroxyoctanoyl-CoA <=> H2O + (2E)-Octenoyl-CoA in the cytosol. (S)-Hydroxyoctanoyl-CoA hydro-lyase (EC 4.2.1.17, 4.2.1.74), encoded by RCA23_RS09725 and RCA23_RS07585 and RCA23_RS14850 and RCA23_RS13055 and RCA23_RS10465 and RCA23_RS07860 and RCA23_RS13360 and RCA23_RS15830.
- Acetyl-CoA + Decanoyl-CoA <=> CoA + 3-Oxododecanoyl-CoA in the cytosol. Decanoyl-CoA:acetyl-CoA C-acyltransferase (EC 2.3.1.16), encoded by RCA23_RS00305 and RCA23_RS00115 and RCA23_RS10475 and RCA23_RS01110.
- NAD + (S)-3-Hydroxydodecanoyl-CoA <=> NADH + H+ + 3-Oxododecanoyl-CoA in the cytosol. (S)-3-Hydroxydodecanoyl-CoA:NAD+ oxidoreductase (EC 1.1.1.211, 1.1.1.35), encoded by RCA23_RS01100 and RCA23_RS11265 and RCA23_RS14855 and RCA23_RS09725 and RCA23_RS13055 and RCA23_RS00790.
- NAD + (S)-Hydroxyhexanoyl-CoA <=> NADH + H+ + 3-Oxohexanoyl-CoA in the cytosol. (S)-Hydroxyhexanoyl-CoA:NAD+ oxidoreductase (EC 1.1.1.211, 1.1.1.35), encoded by RCA23_RS01100 and RCA23_RS09725 and RCA23_RS14855 and RCA23_RS11265 and RCA23_RS13055 and RCA23_RS00790.
- Acetyl-CoA + Butyryl-CoA <=> CoA + 3-Oxohexanoyl-CoA in the cytosol. butanoyl-CoA:acetyl-CoA C-butanoyltransferase (EC 2.3.1.16, 2.3.1.9), encoded by (RCA23_RS00305 and RCA23_RS00115 and RCA23_RS10475 and RCA23_RS01110) or (RCA23_RS00305 and RCA23_RS00115 and RCA23_RS10475 and RCA23_RS01110).
- (S)-3-Hydroxytetradecanoyl-CoA <=> H2O + (2E)-Tetradecenoyl-CoA in the cytosol. (S)-3-Hydroxytetradecanoyl-CoA hydro-lyase (EC 4.2.1.17, 4.2.1.74), encoded by RCA23_RS09725 and RCA23_RS07585 and RCA23_RS14850 and RCA23_RS13055 and RCA23_RS10465 and RCA23_RS07860 and RCA23_RS13360 and RCA23_RS15830.
- (S)-Hydroxyhexanoyl-CoA => H2O + (2E)-Hexenoyl-CoA in the cytosol. (S)-Hydroxyhexanoyl-CoA hydro-lyase (EC 4.2.1.-, 4.2.1.17, 4.2.1.74), no gene assigned.